phytol degradation in an organism or community that the file does not name
Subsystem of C_symbiosum (DriesClose/Validation-PaRMMoSaHN), a genome-scale metabolic model of an organism or community that the file does not name. It holds 82 reactions and 12 genes.

1. 2,5-dioxopentanoate:NADP+ 5-oxidoreductase (rxn00196_c0), EC 1.2.1.3, 1.1.1.70
   H2O + NADP + 2,5-Dioxopentanoate <=> 2 H+ + 2-Oxoglutarate + NADPH  (cytosol)
   Genes: NOEMGP_11310

2. Ethanol:NAD+ oxidoreductase (rxn00543_c0), EC 1.1.1.1
   NAD + Ethanol <=> H+ + NADH + Acetaldehyde  (cytosol)
   Genes: NOEMGP_11310 or NOEMGP_12930

3. Acetaldehyde:NAD+ oxidoreductase (rxn00506_c0), EC 1.2.1.3, 1.1.1.70
   H2O + NAD + Acetaldehyde => 2 H+ + NADH + Acetate  (cytosol)
   Genes: NOEMGP_11310

4. aldehyde dehydrogenase, putative / antiquitin, putative (rxn31363_c0), EC 1.2.1.3, 1.1.1.70
   H2O + NADP + Acetaldehyde => 2 H+ + NADPH + Acetate  (cytosol)
   Genes: NOEMGP_11310

5. 3-aminopropanal:NAD+ oxidoreductase (rxn00653_c0), EC 1.2.1.3, 1.1.1.70
   2 H+ + NADH + beta-Alanine <=> H2O + NAD + 3-Aminopropanal  (cytosol)
   Genes: NOEMGP_11310

6. Glycerol:NAD+ oxidoreductase (rxn00763_c0), EC 1.1.1.1
   NAD + Glycerol <=> H+ + NADH + D-Glyceraldehyde  (cytosol)
   Genes: NOEMGP_00940 or NOEMGP_11310 or NOEMGP_12930

7. D-Glyceraldehyde:NAD+ oxidoreductase (rxn01286_c0), EC 1.2.1.3, 1.1.1.70
   H2O + NAD + D-Glyceraldehyde => 2 H+ + NADH + Glycerate  (cytosol)
   Genes: NOEMGP_11310

8. Butanoate:CoA ligase (AMP-forming) (rxn00873_c0), EC 6.2.1.3
   ATP + CoA + Butyrate => PPi + H+ + AMP + Butyryl-CoA  (cytosol)

9. hexadecanoyl-CoA:NADP+ trans-2-oxidoreductase (rxn00945_c0), EC 1.3.1.8
   H+ + NADPH + (2E)-Hexadecenoyl-CoA => NADP + Palmitoyl-CoA  (cytosol)
   Genes: NOEMGP_08315 or NOEMGP_09935 or NOEMGP_10630 or NOEMGP_10690 or NOEMGP_13935 or NOEMGP_14435

10. Palmitate:CoA ligase (AMP-forming) (rxn00947_c0), EC 6.2.1.3
   ATP + CoA + Palmitate => PPi + H+ + AMP + Palmitoyl-CoA  (cytosol)

11. 4-Aminobutyraldehyde:NAD+ oxidoreductase (rxn01459_c0), EC 1.2.1.3, 1.1.1.70
   H2O + NADP + 4-Aminobutanal => 2 H+ + NADPH + GABA  (cytosol)
   Genes: NOEMGP_11310

12. Retinol:NAD+ oxidoreductase (rxn01530_c0), EC 1.1.1.1
   NAD + Retinol <=> H+ + NADH + Retinal  (cytosol)
   Genes: NOEMGP_11310 or NOEMGP_12930

13. Propane-1,3-diol:NAD+ 1-oxidoreductase (rxn01710_c0), EC 1.1.1.1
   H+ + NADH + Propanal <=> NAD + Optal  (cytosol)
   Genes: NOEMGP_07960 or NOEMGP_11310 or NOEMGP_12930 or NOEMGP_14250 or NOEMGP_14885

14. 4-aminobutanal:NAD+ 1-oxidoreductase (rxn01851_c0), EC 1.2.1.3, 1.1.1.70
   H2O + NAD + 4-Aminobutanal => 2 H+ + NADH + GABA  (cytosol)
   Genes: NOEMGP_11310

15. Phenylethylalcohol:NAD+ oxidoreductase (rxn01902_c0), EC 1.1.1.1
   NAD + 2-phenylethanol <=> H+ + NADH + alpha-Tolualdehyde  (cytosol)
   Genes: NOEMGP_11310 or NOEMGP_12930

16. Indole-3-acetaldehyde:NAD+ oxidoreductase (rxn01937_c0), EC 1.2.1.3, 1.1.1.70
   H2O + NAD + Indoleacetaldehyde <=> 2 H+ + NADH + Indoleacetate  (cytosol)
   Genes: NOEMGP_11310

17. 2-Propyn-1-al:NAD+ oxidoreductase (rxn02106_c0), EC 1.2.1.3, 1.1.1.70
   H2O + NAD + 2-Propyn-1-al <=> 2 H+ + NADH + Propynoate  (cytosol)
   Genes: NOEMGP_11310

18. D-Glucuronolactone:NAD+ oxidoreductase (rxn02122_c0), EC 1.2.1.3, 1.1.1.70
   2 H2O + NAD + Glucurone => 3 H+ + NADH + D-Glucarate  (cytosol)
   Genes: NOEMGP_11310

19. 4-Trimethylammoniobutanal:NAD+ 1-oxidoreductase (rxn02350_c0), EC 1.2.1.3, 1.1.1.70
   H2O + NAD + 4-Trimethylammoniobutanal <=> 2 H+ + NADH + gamma-butyrobetaine  (cytosol)
   Genes: NOEMGP_11310

20. 3,4-Dihydroxyphenylacetaldehyde:NAD+ oxidoreductase (rxn02364_c0), EC 1.2.1.3, 1.1.1.70
   H2O + NAD + Protocatechuatealdehyde <=> 2 H+ + NADH + Homoprotocatechuate  (cytosol)
   Genes: NOEMGP_11310

21. trans-Oct-2-enoyl-CoA reductase (rxn02678_c0), EC 1.3.1.8
   H+ + NADPH + (2E)-Octenoyl-CoA => NADP + Octanoyl-CoA  (cytosol)
   Genes: NOEMGP_08315 or NOEMGP_09935 or NOEMGP_10630 or NOEMGP_10690 or NOEMGP_13935 or NOEMGP_14435

22. trans-Dodec-2-enoyl-CoA reductase (rxn02719_c0), EC 1.3.1.8
   H+ + NADPH + (2E)-Dodecenoyl-CoA => NADP + Lauroyl-CoA  (cytosol)
   Genes: NOEMGP_08315 or NOEMGP_09935 or NOEMGP_10630 or NOEMGP_10690 or NOEMGP_13935 or NOEMGP_14435

23. (S)-Methylmalonate semialdehyde:NAD+ oxidoreductase (rxn02729_c0), EC 1.2.1.3, 1.1.1.70
   H2O + NAD + 3-Oxo-2-methylpropanoate <=> 2 H+ + NADH + Methylmalonate  (cytosol)
   Genes: NOEMGP_11310

24. trans-Tetradec-2-enoyl-CoA reductase (rxn02802_c0), EC 1.3.1.8
   H+ + NADPH + (2E)-Tetradecenoyl-CoA => NADP + Myristoyl-CoA  (cytosol)
   Genes: NOEMGP_08315 or NOEMGP_09935 or NOEMGP_10630 or NOEMGP_10690 or NOEMGP_13935 or NOEMGP_14435

25. Imidazole acetaldehyde:NAD+ oxidoreductase (rxn02853_c0), EC 1.2.1.3, 1.1.1.70
   H2O + NAD + Imidazole acetaldehyde <=> 2 H+ + NADH + 4-Imidazoleacetate  (cytosol)
   Genes: NOEMGP_11310

26. 4-Hydroxyphenylethanol:NAD+ oxidoreductase (rxn02996_c0), EC 1.1.1.1
   NAD + Tyrosol <=> H+ + NADH + 4-Hydroxyphenylacetaldehyde  (cytosol)
   Genes: NOEMGP_11310 or NOEMGP_12930

27. trans-Dec-2-enoyl-CoA reductase (rxn03252_c0), EC 1.3.1.8
   H+ + NADPH + (2E)-Decenoyl-CoA => NADP + Decanoyl-CoA  (cytosol)
   Genes: NOEMGP_08315 or NOEMGP_09935 or NOEMGP_10630 or NOEMGP_10690 or NOEMGP_13935 or NOEMGP_14435

28. rxn03282 (rxn03282_c0), EC 1.1.1.1
   NAD + 5beta-Cholestane-3alpha,7alpha,26-triol <=> H+ + NADH + 3alpha,7alpha-Dihydroxy-5beta-cholestan-26-al  (cytosol)
   Genes: NOEMGP_11310 or NOEMGP_12930

29. 3alpha,7alpha-Dihydroxy-5beta-cholestan-26-al:NAD+ oxidoreductase (rxn03106_c0), EC 1.2.1.3, 1.1.1.70
   H2O + NAD + 3alpha,7alpha-Dihydroxy-5beta-cholestan-26-al <=> 2 H+ + NADH + 3alpha,7alpha-Dihydroxy-5beta-cholestanate  (cytosol)
   Genes: NOEMGP_11310

30. 3,4-Dihydroxyphenylethyleneglycol:NAD+ oxidoreductase (rxn03333_c0), EC 1.1.1.1
   NAD + 3,4-Dihydroxyphenylethyleneglycol <=> H+ + NADH + 3,4-Dihydroxymandelaldehyde  (cytosol)
   Genes: NOEMGP_11310 or NOEMGP_12930

31. 3,4-Dihydroxymandelaldehyde:NAD+ oxidoreductase (rxn03335_c0), EC 1.2.1.3, 1.1.1.70
   H2O + NAD + 3,4-Dihydroxymandelaldehyde <=> 2 H+ + NADH + Dihydroxymandelic acid  (cytosol)
   Genes: NOEMGP_11310

32. 3-Methoxy-4-hydroxyphenylglycolaldehyde:NAD+ oxidoreductase (rxn03343_c0), EC 1.2.1.3, 1.1.1.70
   H2O + NAD + 3-Methoxy-4-hydroxyphenylglycolaldehyde <=> 2 H+ + NADH + Vanillylmandelic acid  (cytosol)
   Genes: NOEMGP_11310

33. 5-Hydroxyindoleacetaldehyde:NAD+ oxidoreductase (rxn03354_c0), EC 1.2.1.3, 1.1.1.70
   H2O + NAD + 5-Hydroxyindoleacetaldehyde <=> 2 H+ + NADH + 5-Hydroxyindoleacetate  (cytosol)
   Genes: NOEMGP_11310

34. N4-Acetylaminobutanal:NAD+ oxidoreductase (rxn03423_c0), EC 1.2.1.3, 1.1.1.70
   H2O + NAD + N4-Acetylaminobutanal <=> 2 H+ + NADH + 4-Acetamidobutanoate  (cytosol)
   Genes: NOEMGP_11310

35. Chloroacetaldehyde:NAD+ oxidoreductase (rxn03598_c0), EC 1.2.1.3, 1.1.1.70
   H2O + NAD + 2-Chloroethanal <=> 2 H+ + NADH + Chloroacetic acid  (cytosol)
   Genes: NOEMGP_11310

36. 3-Methylbutanol:NAD(P) oxidoreductase (rxn03955_c0), EC 1.1.1.1
   NAD + Isoamyl alcohol <=> H+ + NADH + 3-Methylbutanal  (cytosol)
   Genes: NOEMGP_11310 or NOEMGP_12930

37. Aldehyde:NAD+ oxidoreductase (rxn04234_c0), EC 1.2.1.3, 1.1.1.70
   H2O + NAD + Perillaldehyde <=> 2 H+ + NADH + Perillic acid  (cytosol)
   Genes: NOEMGP_11310

38. 1-hydroxymethylnaphthalene:NAD+ oxidoreductase (rxn04726_c0), EC 1.1.1.1
   NAD + 1-Naphthalenemethanol <=> H+ + NADH + 1-Naphthaldehyde  (cytosol)
   Genes: NOEMGP_11310 or NOEMGP_12930

39. (2-naphthyl)methanol:NAD+ oxidoreductase (rxn04736_c0), EC 1.1.1.1
   NAD + (2-Naphthyl)methanol <=> H+ + NADH + 2-Naphthaldehyde  (cytosol)
   Genes: NOEMGP_11310 or NOEMGP_12930

40. trans-Hex-2-enoyl-CoA reductase (rxn04793_c0), EC 1.3.1.8
   H+ + NADPH + (2E)-Hexenoyl-CoA => NADP + Hexanoyl-CoA  (cytosol)
   Genes: NOEMGP_08315 or NOEMGP_09935 or NOEMGP_10630 or NOEMGP_10690 or NOEMGP_13935 or NOEMGP_14435

41. Trichloroethanol:NAD+ oxidoreductase (rxn04908_c0), EC 1.1.1.1
   H+ + NADH + Chloral hydrate => H2O + NAD + Trichloroethanol  (cytosol)
   Genes: NOEMGP_11310 or NOEMGP_12930

42. FACOAL140(ISO) (rxn05247_c0), EC 6.2.1.3
   ATP + CoA + fa1 => PPi + AMP + fa1coa  (cytosol)

43. FACOAL150(anteiso) (rxn05248_c0), EC 6.2.1.3
   ATP + CoA + fa4 => PPi + AMP + fa4coa  (cytosol)

44. FACOAL150(ISO) (rxn05249_c0), EC 6.2.1.3
   ATP + CoA + fa3 => PPi + AMP + fa3coa  (cytosol)

45. FACOAL160(ISO) (rxn05250_c0), EC 6.2.1.3
   ATP + CoA + fa6 => PPi + AMP + fa6coa  (cytosol)

46. FACOAL170(anteiso) (rxn05251_c0), EC 6.2.1.3
   ATP + CoA + fa12 => PPi + AMP + fa12coa  (cytosol)

47. FACOAL170(ISO) (rxn05252_c0), EC 6.2.1.3
   ATP + CoA + fa11 => PPi + AMP + fa11coa  (cytosol)

48. acyl-coenzyme A ligase (rxn05736_c0), EC 6.2.1.3
   ATP + CoA + Myristic acid => PPi + H+ + AMP + Myristoyl-CoA  (cytosol)

49. rxn07575 (rxn07575_c0), EC 1.3.1.38
   NADPH + (2E)-Octadecenoyl-CoA => NADP + strcoa  (cytosol)
   Genes: NOEMGP_14435

50. fatty-acid-CoA ligase (decanoate transport via vectoral Co-A coupling) (rxn08448_c0), EC 6.2.1.3
   ATP [cytosol] + CoA [cytosol] + H+ [extracellular space] + Decanoate [extracellular space] => PPi [cytosol] + 2 H+ [cytosol] + AMP [cytosol] + Decanoyl-CoA [cytosol]

51. fatty-acid-CoA ligase (dodecanoate transport via vectoral Co-A coupling) (rxn08449_c0), EC 6.2.1.3
   ATP [cytosol] + CoA [cytosol] + H+ [extracellular space] + ddca [extracellular space] => PPi [cytosol] + 2 H+ [cytosol] + AMP [cytosol] + Lauroyl-CoA [cytosol]

52. fatty-acid-CoA ligase (tetradecanoate transport via vectoral Co-A coupling) (rxn08450_c0), EC 6.2.1.3
   ATP [cytosol] + CoA [cytosol] + H+ [extracellular space] + Myristic acid [extracellular space] => PPi [cytosol] + 2 H+ [cytosol] + AMP [cytosol] + Myristoyl-CoA [cytosol]

53. fatty-acid-CoA ligase (tetradecenoate transport via vectoral Co-A coupling) (rxn08451_c0), EC 6.2.1.3
   ATP [cytosol] + CoA [cytosol] + H+ [extracellular space] + tetradecenoate [extracellular space] => PPi [cytosol] + H+ [cytosol] + AMP [cytosol] + Tetradecenoyl-CoA [cytosol]

54. fatty-acid-CoA ligase (hexadecanoate transport via vectoral Co-A coupling) (rxn08452_c0), EC 6.2.1.3
   ATP [cytosol] + CoA [cytosol] + H+ [extracellular space] + Palmitate [extracellular space] => PPi [cytosol] + 2 H+ [cytosol] + AMP [cytosol] + Palmitoyl-CoA [cytosol]

55. fatty-acid-CoA ligase (hexadecenoate transport via vectoral Co-A coupling) (rxn08453_c0), EC 6.2.1.3
   ATP [cytosol] + CoA [cytosol] + H+ [extracellular space] + hexadecenoate [extracellular space] => PPi [cytosol] + H+ [cytosol] + AMP [cytosol] + Hexadecenoyl-CoA [cytosol]

56. fatty-acid-CoA ligase (octadecanoate transport via vectoral Co-A coupling) (rxn08454_c0), EC 6.2.1.3
   ATP [cytosol] + CoA [cytosol] + H+ [extracellular space] + ocdca [extracellular space] => PPi [cytosol] + 2 H+ [cytosol] + AMP [cytosol] + strcoa [cytosol]

57. fatty-acid-CoA ligase (octadecenoate transport via vectoral Co-A coupling) (rxn08455_c0), EC 6.2.1.3
   ATP [cytosol] + CoA [cytosol] + H+ [extracellular space] + octadecenoate [extracellular space] => PPi [cytosol] + H+ [cytosol] + AMP [cytosol] + Octadecenoyl-CoA [cytosol]

58. fatty-acid-CoA ligase (hexanoate transport via vectoral Co-A coupling) (rxn08456_c0), EC 6.2.1.3
   ATP [cytosol] + CoA [cytosol] + H+ [extracellular space] + Hexanoate [extracellular space] => PPi [cytosol] + 2 H+ [cytosol] + AMP [cytosol] + Hexanoyl-CoA [cytosol]

59. fatty-acid-CoA ligase (octanoate transport via vectoral Co-A coupling) (rxn08457_c0), EC 6.2.1.3
   ATP [cytosol] + CoA [cytosol] + H+ [extracellular space] + octanoate [extracellular space] => PPi [cytosol] + 2 H+ [cytosol] + AMP [cytosol] + Octanoyl-CoA [cytosol]

60. fatty-acid--CoA ligase (octadecynoate) (rxn09447_c0), EC 6.2.1.3
   ATP + CoA + octadecynoate => PPi + AMP + Octadecynoyl-CoA  (cytosol)

61. acyl-coenzyme A ligase (rxn09449_c0), EC 6.2.1.3
   ATP + CoA + ocdca => PPi + H+ + AMP + strcoa  (cytosol)

62. acyl-coenzyme A ligase (rxn09452_c0), EC 6.2.1.3
   ATP + CoA + ddca => PPi + H+ + AMP + Lauroyl-CoA  (cytosol)

63. fatty-acid--CoA ligase (decanoate), peroxisomal (rxn09453_c0), EC 6.2.1.3
   ATP + CoA + Decanoate => PPi + H+ + AMP + Decanoyl-CoA  (cytosol)

64. 1-octanal dehydrogenase (NAD+) (rxn09975_c0), EC 1.2.1.3, 1.1.1.70
   H2O + NAD + octanal <=> 2 H+ + NADH + octanoate  (cytosol)
   Genes: NOEMGP_11310

65. octanoyl-CoA ligase (rxn09444_c0), EC 6.2.1.3
   ATP + CoA + octanoate => PPi + H+ + AMP + Octanoyl-CoA  (cytosol)

66. fatty aldehyde dehydrogenase (rxn19124_c0), EC 1.2.1.3, 1.1.1.70
   H2O + NAD + 1-Octanal <=> 2 H+ + NADH + octanoate  (cytosol)
   Genes: NOEMGP_11310

67. fatty-acid--CoA ligase (Iso-C16:1) (rxn10019_c0), EC 6.2.1.3
   ATP + CoA + Fatty acid (Iso-C16:1) <=> PPi + H+ + AMP + Iso-C16:1 CoA  (cytosol)

68. fatty-acid--CoA ligase (anteiso-C17:1) (rxn10020_c0), EC 6.2.1.3
   ATP + CoA + Fatty acid (Anteiso-C17:1) <=> PPi + H+ + AMP + Anteiso-C17:1 CoA  (cytosol)

69. fatty-acid--CoA ligase (Iso-C17:1) (rxn10021_c0), EC 6.2.1.3
   ATP + CoA + Fatty acid (Iso-C17:1) <=> PPi + H+ + AMP + Iso-C17:1 CoA  (cytosol)

70. fatty-acid--CoA ligase (Iso-C14:0) (rxn10404_c0), EC 6.2.1.3
   ATP + CoA + fa1 => PPi + AMP + Iso-C14:0 CoA  (cytosol)

71. fatty-acid--CoA ligase (anteiso-C15:0) (rxn10405_c0), EC 6.2.1.3
   ATP + CoA + fa4 => PPi + AMP + Anteiso-C15:0 CoA  (cytosol)

72. fatty-acid--CoA ligase (Iso-C15:0) (rxn10406_c0), EC 6.2.1.3
   ATP + CoA + fa3 => PPi + AMP + Iso-C15:0 CoA  (cytosol)

73. fatty-acid--CoA ligase (Iso-C16:0) (rxn10407_c0), EC 6.2.1.3
   ATP + CoA + fa6 => PPi + AMP + Iso-C16:0 CoA  (cytosol)

74. fatty-acid--CoA ligase (Iso-C17:0) (rxn10409_c0), EC 6.2.1.3
   ATP + CoA + fa11 => PPi + AMP + Iso-C17:0 CoA  (cytosol)

75. alcophosphamide:NAD+ oxidoreductase (rxn11809_c0), EC 1.1.1.1
   H+ + NADH + Aldophosphamide <=> NAD + Alcophosphamide  (cytosol)
   Genes: NOEMGP_11310 or NOEMGP_12930

76. 2-phenyl-1,3-propanediol monocarbamate:NAD+ oxidoreductase (rxn11834_c0), EC 1.1.1.1
   NAD + 2-Phenyl-1,3-propanediol monocarbamate <=> H+ + NADH + 3-Carbamoyl-2-phenylpropionaldehyde  (cytosol)
   Genes: NOEMGP_11310 or NOEMGP_12930

77. 4-hydroxy-5-phenyltetrahydro-1,3-oxazin-2-one:NAD+ oxidoreductase (rxn11838_c0), EC 1.1.1.1
   NAD + 4-Hydroxy-5-phenyltetrahydro-1,3-oxazin-2-one <=> H+ + NADH + 5-Phenyl-1,3-oxazinane-2,4-dione  (cytosol)
   Genes: NOEMGP_11310 or NOEMGP_12930

78. acyl coa transferase (c18:1(c9)) (rxn12282_c0), EC 6.2.1.3
   ATP + CoA + Oleate => PPi + H+ + AMP + cis-octadec-9-enoyl-coa  (cytosol)

79. trans-3-Chloro-2-propene-1-ol:NAD+ oxidoreductase (rxn14054_c0), EC 1.1.1.1
   NAD + trans-3-Chloro-2-propene-1-ol <=> H+ + NADH + 3-Chloroallyl aldehyde  (cytosol)
   Genes: NOEMGP_11310 or NOEMGP_12930

80. cis-3-Chloro-2-propene-1-ol:NAD+ oxidoreductase (rxn14089_c0), EC 1.1.1.1
   NAD + cis-3-Chloro-2-propene-1-ol <=> H+ + NADH + cis-3-Chloroallyl aldehyde  (cytosol)
   Genes: NOEMGP_11310 or NOEMGP_12930

81. 3-Butyn-1-al:NAD+ oxidoreductase (rxn33160_c0), EC 1.2.1.3, 1.1.1.70
   H2O + NAD + 3-Butyn-1-al <=> 2 H+ + NADH + 3-Butynoate  (cytosol)
   Genes: NOEMGP_11310

82. ALDEHYDE DEHYDROGENASE (rxn38862_c0), EC 1.2.1.3, 1.1.1.70
   H2O + NAD + 2-Oxopropanal => 2 H+ + Pyruvate + NADH  (cytosol)
   Genes: NOEMGP_11310

Genes: NOEMGP_11310, NOEMGP_12930, NOEMGP_00940, NOEMGP_08315, NOEMGP_09935, NOEMGP_10630, NOEMGP_10690, NOEMGP_13935, NOEMGP_14435, NOEMGP_07960, NOEMGP_14250, NOEMGP_14885